# Fatty acid metabolism - Leuconostoc koreense
KEGG pathway lkn01212
Organism: Leuconostoc koreense (Prokaryotes > Bacteria > Bacilli > Leuconostoc)
Genes are placed on KEGG's reference pathway by orthology. The organism may not use every step.
Only part of this genome's gene assignments is listed here.
Class: Pathway map

## Fatty acid biosynthesis, elongation (module M00083, complete in this genome)
1) Acetyl-[acyl-carrier protein] + Malonyl-[acyl-carrier protein] => Acetoacetyl-[acp]. Acetyl-[acyl-carrier protein] + Malonyl-[acyl-carrier protein] <=> Acetoacetyl-[acp] + CO2 + Acyl-carrier protein (R04355, EC 2.3.1.179). Catalysed by 3-oxoacyl-[acyl-carrier-protein] synthase II: fabF (FGL74_06000).
2) Acetoacetyl-[acp] => (3R)-3-Hydroxybutanoyl-[acyl-carrier protein]. (3R)-3-Hydroxybutanoyl-[acyl-carrier protein] + NADP+ <=> Acetoacetyl-[acp] + NADPH + H+ (R04533, EC 1.1.1.100). Catalysed by 3-oxoacyl-[acyl-carrier protein] reductase: FGL74_01240, FGL74_05995.
3) (3R)-3-Hydroxybutanoyl-[acyl-carrier protein] => But-2-enoyl-[acyl-carrier protein]. Reaction R04428.
4) But-2-enoyl-[acyl-carrier protein] => Butyryl-[acp]. Butyryl-[acp] + NAD+ <=> But-2-enoyl-[acyl-carrier protein] + NADH + H+ (R04429, EC 1.3.1.9). Catalysed by enoyl-[acyl-carrier protein] reductase I: fabI (FGL74_00185). Alternatively: Butyryl-[acp] + NADP+ <=> But-2-enoyl-[acyl-carrier protein] + NADPH + H+ (R04430, EC 1.3.1.10). Catalysed by enoyl-[acyl-carrier protein] reductase I: fabI.
5) Butyryl-[acp] + Malonyl-[acyl-carrier protein] => 3-Oxohexanoyl-[acp]. Butyryl-[acp] + Malonyl-[acyl-carrier protein] <=> 3-Oxohexanoyl-[acp] + CO2 + Acyl-carrier protein (R04952, EC 2.3.1.179). Catalysed by 3-oxoacyl-[acyl-carrier-protein] synthase II: fabF.
6) 3-Oxohexanoyl-[acp] => (3R)-3-Hydroxyhexanoyl-[acyl-carrier protein]. (3R)-3-Hydroxyhexanoyl-[acyl-carrier protein] + NADP+ <=> 3-Oxohexanoyl-[acp] + NADPH + H+ (R04953, EC 1.1.1.100). Catalysed by 3-oxoacyl-[acyl-carrier protein] reductase: FGL74_01240, FGL74_05995.
7) (3R)-3-Hydroxyhexanoyl-[acyl-carrier protein] => trans-Hex-2-enoyl-[acp]. Reaction R04954.
8) trans-Hex-2-enoyl-[acp] => Hexanoyl-[acp]. Hexanoyl-[acp] + NAD+ <=> trans-Hex-2-enoyl-[acp] + NADH + H+ (R04955, EC 1.3.1.9). Catalysed by enoyl-[acyl-carrier protein] reductase I: fabI. Alternatively: Hexanoyl-[acp] + NADP+ <=> trans-Hex-2-enoyl-[acp] + NADPH + H+ (R04956, EC 1.3.1.10). Catalysed by enoyl-[acyl-carrier protein] reductase I: fabI.
9) Hexanoyl-[acp] + Malonyl-[acyl-carrier protein] => 3-Oxooctanoyl-[acp]. Hexanoyl-[acp] + Malonyl-[acyl-carrier protein] <=> 3-Oxooctanoyl-[acp] + CO2 + Acyl-carrier protein (R04957, EC 2.3.1.179). Catalysed by 3-oxoacyl-[acyl-carrier-protein] synthase II: fabF.
10) 3-Oxooctanoyl-[acp] => (3R)-3-Hydroxyoctanoyl-[acyl-carrier protein]. (3R)-3-Hydroxyoctanoyl-[acyl-carrier protein] + NADP+ <=> 3-Oxooctanoyl-[acp] + NADPH + H+ (R04536, EC 1.1.1.100). Catalysed by 3-oxoacyl-[acyl-carrier protein] reductase: FGL74_01240, FGL74_05995.
11) (3R)-3-Hydroxyoctanoyl-[acyl-carrier protein] => trans-Oct-2-enoyl-[acp]. Reaction R04537.
12) trans-Oct-2-enoyl-[acp] => Octanoyl-[acp]. Octanoyl-[acp] + NAD+ <=> trans-Oct-2-enoyl-[acp] + NADH + H+ (R04958, EC 1.3.1.9). Catalysed by enoyl-[acyl-carrier protein] reductase I: fabI. Alternatively: Octanoyl-[acp] + NADP+ <=> trans-Oct-2-enoyl-[acp] + NADPH + H+ (R04959, EC 1.3.1.10). Catalysed by enoyl-[acyl-carrier protein] reductase I: fabI.
13) Octanoyl-[acp] + Malonyl-[acyl-carrier protein] => 3-Oxodecanoyl-[acp]. Octanoyl-[acp] + Malonyl-[acyl-carrier protein] <=> 3-Oxodecanoyl-[acp] + CO2 + Acyl-carrier protein (R04960, EC 2.3.1.179). Catalysed by 3-oxoacyl-[acyl-carrier-protein] synthase II: fabF.
14) 3-Oxodecanoyl-[acp] => (3R)-3-Hydroxydecanoyl-[acyl-carrier protein]. (3R)-3-Hydroxydecanoyl-[acyl-carrier protein] + NADP+ <=> 3-Oxodecanoyl-[acp] + NADPH (R04534, EC 1.1.1.100). Catalysed by 3-oxoacyl-[acyl-carrier protein] reductase: FGL74_01240, FGL74_05995.
15) (3R)-3-Hydroxydecanoyl-[acyl-carrier protein] => trans-Dec-2-enoyl-[acp]. Reaction R04535.
16) trans-Dec-2-enoyl-[acp] => Decanoyl-[acp]. Decanoyl-[acp] + NAD+ <=> trans-Dec-2-enoyl-[acp] + NADH + H+ (R04961, EC 1.3.1.9). Catalysed by enoyl-[acyl-carrier protein] reductase I: fabI. Alternatively: Decanoyl-[acp] + NADP+ <=> trans-Dec-2-enoyl-[acp] + NADPH + H+ (R04962, EC 1.3.1.10). Catalysed by enoyl-[acyl-carrier protein] reductase I: fabI.
17) Decanoyl-[acp] + Malonyl-[acyl-carrier protein] => 3-Oxododecanoyl-[acp]. Decanoyl-[acp] + Malonyl-[acyl-carrier protein] <=> 3-Oxododecanoyl-[acp] + CO2 + Acyl-carrier protein (R04963, EC 2.3.1.179). Catalysed by 3-oxoacyl-[acyl-carrier-protein] synthase II: fabF.
18) 3-Oxododecanoyl-[acp] => (3R)-3-Hydroxydodecanoyl-[acyl-carrier protein]. (3R)-3-Hydroxydodecanoyl-[acyl-carrier protein] + NADP+ <=> 3-Oxododecanoyl-[acp] + NADPH + H+ (R04964, EC 1.1.1.100). Catalysed by 3-oxoacyl-[acyl-carrier protein] reductase: FGL74_01240, FGL74_05995.
19) (3R)-3-Hydroxydodecanoyl-[acyl-carrier protein] => trans-Dodec-2-enoyl-[acp]. Reaction R04965.
20) trans-Dodec-2-enoyl-[acp] => Dodecanoyl-[acyl-carrier protein]. Dodecanoyl-[acyl-carrier protein] + NAD+ <=> trans-Dodec-2-enoyl-[acp] + NADH + H+ (R04724, EC 1.3.1.9). Catalysed by enoyl-[acyl-carrier protein] reductase I: fabI. Alternatively: Dodecanoyl-[acyl-carrier protein] + NADP+ <=> trans-Dodec-2-enoyl-[acp] + NADPH + H+ (R04725, EC 1.3.1.10). Catalysed by enoyl-[acyl-carrier protein] reductase I: fabI.
21) Dodecanoyl-[acyl-carrier protein] + Malonyl-[acyl-carrier protein] => 3-Oxotetradecanoyl-[acp]. Dodecanoyl-[acyl-carrier protein] + Malonyl-[acyl-carrier protein] <=> 3-Oxotetradecanoyl-[acp] + CO2 + Acyl-carrier protein (R04726, EC 2.3.1.179). Catalysed by 3-oxoacyl-[acyl-carrier-protein] synthase II: fabF.
22) 3-Oxotetradecanoyl-[acp] => (3R)-3-Hydroxytetradecanoyl-[acyl-carrier protein]. (3R)-3-Hydroxytetradecanoyl-[acyl-carrier protein] + NADP+ <=> 3-Oxotetradecanoyl-[acp] + NADPH + H+ (R04566, EC 1.1.1.100). Catalysed by 3-oxoacyl-[acyl-carrier protein] reductase: FGL74_01240, FGL74_05995.
23) (3R)-3-Hydroxytetradecanoyl-[acyl-carrier protein] => trans-Tetradec-2-enoyl-[acp]. Reaction R04568.
24) trans-Tetradec-2-enoyl-[acp] => Tetradecanoyl-[acp]. Tetradecanoyl-[acp] + NAD+ <=> trans-Tetradec-2-enoyl-[acp] + NADH + H+ (R04966, EC 1.3.1.9). Catalysed by enoyl-[acyl-carrier protein] reductase I: fabI. Alternatively: Tetradecanoyl-[acp] + NADP+ <=> trans-Tetradec-2-enoyl-[acp] + NADPH + H+ (R04967, EC 1.3.1.10). Catalysed by enoyl-[acyl-carrier protein] reductase I: fabI.
25) Tetradecanoyl-[acp] + Malonyl-[acyl-carrier protein] => 3-Oxohexadecanoyl-[acp]. Tetradecanoyl-[acp] + Malonyl-[acyl-carrier protein] <=> 3-Oxohexadecanoyl-[acp] + CO2 + Acyl-carrier protein (R04968, EC 2.3.1.179). Catalysed by 3-oxoacyl-[acyl-carrier-protein] synthase II: fabF.
26) 3-Oxohexadecanoyl-[acp] => (3R)-3-Hydroxypalmitoyl-[acyl-carrier protein]. (3R)-3-Hydroxypalmitoyl-[acyl-carrier protein] + NADP+ <=> 3-Oxohexadecanoyl-[acp] + NADPH + H+ (R04543, EC 1.1.1.100). Catalysed by 3-oxoacyl-[acyl-carrier protein] reductase: FGL74_01240, FGL74_05995.
27) (3R)-3-Hydroxypalmitoyl-[acyl-carrier protein] => trans-Hexadec-2-enoyl-[acp]. Reaction R04544.
28) trans-Hexadec-2-enoyl-[acp] => Hexadecanoyl-[acp]. Hexadecanoyl-[acp] + NAD+ <=> trans-Hexadec-2-enoyl-[acp] + NADH + H+ (R04969, EC 1.3.1.9). Catalysed by enoyl-[acyl-carrier protein] reductase I: fabI. Alternatively: Hexadecanoyl-[acp] + NADP+ <=> trans-Hexadec-2-enoyl-[acp] + NADPH + H+ (R04970, EC 1.3.1.10). Catalysed by enoyl-[acyl-carrier protein] reductase I: fabI.

## Further reactions
  Acetyl-CoA => Malonyl-CoA. ATP + Acetyl-CoA + HCO3- <=> ADP + Orthophosphate + Malonyl-CoA (R00742, EC 6.4.1.2). Catalysed by acetyl-CoA carboxylase, biotin carboxylase subunit: accC (FGL74_06015); acetyl-CoA carboxylase carboxyl transferase subunit alpha: FGL74_06025; acetyl-CoA carboxylase carboxyl transferase subunit beta: accD (FGL74_06020); acetyl-CoA carboxylase biotin carboxyl carrier protein: accB (FGL74_06005).
  Hexadecanoyl-[acp] => 3-Oxostearoyl-[acp]. Hexadecanoyl-[acp] + Malonyl-[acyl-carrier protein] <=> 3-Oxostearoyl-[acp] + Acyl-carrier protein + CO2 (R07762, EC 2.3.1.179). Catalysed by 3-oxoacyl-[acyl-carrier-protein] synthase II: fabF.
  3-Oxostearoyl-[acp] => (3R)-3-Hydroxyoctadecanoyl-[acyl-carrier protein]. 3-Oxostearoyl-[acp] + NADPH + H+ <=> (3R)-3-Hydroxyoctadecanoyl-[acyl-carrier protein] + NADP+ (R07763, EC 1.1.1.100). Catalysed by 3-oxoacyl-[acyl-carrier protein] reductase: FGL74_01240, FGL74_05995.
  (2E)-Octadecenoyl-[acp] => Octadecanoyl-[acyl-carrier protein]. (2E)-Octadecenoyl-[acp] + NADH + H+ <=> Octadecanoyl-[acyl-carrier protein] + NAD+ (R07765, EC 1.3.1.9). Catalysed by enoyl-[acyl-carrier protein] reductase I: fabI.

## Modules complete in this genome
  Fatty acid biosynthesis, elongation (M00083)
